One subsystem of 2702.152 (emmamglass/Gardnerella_Pangenome), a genome-scale metabolic model of Gardnerella vaginalis: 11 reactions and 5 genes.
The model file names no subsystems; reactions are grouped by the subsystem or pathway that their identifiers have in BiGG, VMH, KEGG or MetaCyc, so a group may be only a fragment of its pathway.
Gene identifiers with a prefix, such as hco:LOKO_02855, appear to be sequence matches in KEGG and can belong to other species.

- Chorismate + L-Glutamine <=> ADC + L-Glutamate in the cytosol. Aminodeoxychorismate Synthase (EC 2.6.1.85), encoded by hco:LOKO_02855 or rha:RHA1_ro06665.
- ATP + L-Glutamate + Tetrahydrofolate <=> THF-L-glutamate + ADP + Phosphate + H+ in the cytosol. Folylpolyglutamate synthase (EC 6.3.2.17), encoded by gvg:HMPREF0421_21186.
- ATP + L-Glutamate <=> ADP + Phosphate + THF-L-glutamate in the cytosol. Tetrahydrofolyl-[Glu](n):L-glutamate gamma-ligase (ADP-forming) (EC 6.3.2.17), encoded by gvg:HMPREF0421_21186.
- Dihydropteroate + ATP + L-Glutamate => ADP + Phosphate + H+ + Dihydrofolate in the cytosol. 7,8-dihydrofolate synthetase (EC 6.3.2.12, 6.3.2.17), encoded by gvg:HMPREF0421_21186.
- ADC => Pyruvate + H+ + ABEE in the cytosol. 4-amino-4-deoxychorismate pyruvate-lyase (EC 4.1.3.38), no gene assigned.
- Dihydroneopterin <=> Glycolaldehyde + 6-hydroxymethyl dihydropterin in the cytosol. Dihydroneopterin Aldolase (EC 4.1.2.25), encoded by gvh:HMPREF9231_1112.
- 6-hydroxymethyl dihydropterin + ATP <=> 2-Amino-4-hydroxy-6-hydroxymethyl-7-8-dihydropteridinediphosphate + AMP + 2 H+ in the cytosol. 2-amino-4-hydroxy-6-hydroxymethyldihydropteridine diphosphokinase (EC 2.7.6.3), encoded by gvh:HMPREF9231_1112.
- H2O + GTP => Formamidopyrimidine nucleoside triphosphate + H+ in the cytosol. Gtp 8,9-Hydrolase (EC 3.5.4.16), encoded by ful:C4N20_06915.
- H2O + Formamidopyrimidine nucleoside triphosphate <=> 2,5-Diaminopyrimidine nucleoside triphosphate + Formate + H+ in the cytosol. Formamidopyrimidine Nucleoside Triphosphate Amidohydrolase (EC 3.5.4.16), encoded by ful:C4N20_06915.
- 2,5-Diaminopyrimidine nucleoside triphosphate <=> 2,5-Diamino-6-(5'-triphosphoryl-3',4'-trihydroxy-2'-oxopentyl)- amino-4-oxopyrimidine in the cytosol. 2,5-Diaminopyrimidine Nucleoside Triphosphate Mutase (EC 3.5.4.16), encoded by ful:C4N20_06915.
- 2,5-Diamino-6-(5'-triphosphoryl-3',4'-trihydroxy-2'-oxopentyl)- amino-4-oxopyrimidine => 7,8-Dihydroneopterin 3'-triphosphate + H2O in the cytosol. 2-Amino-4-Hydroxy-6-(Erythro-1,2,3-Trihydroxypropyl) Dihydropteridine Triphosphate Hydrolase (EC 3.5.4.16), encoded by ful:C4N20_06915.

Genes: hco:LOKO_02855, rha:RHA1_ro06665, gvh:HMPREF9231_1112, gvg:HMPREF0421_21186, ful:C4N20_06915

Subsystem: Folate biosynthesis